Amino acids and related molecules in an organism or community that the file does not name
Subsystem of lane122s000607_bin.2.p (franciscozorrilla/soil_auxo), a genome-scale metabolic model of an organism or community that the file does not name. It holds 7 reactions and 5 genes.
The model file names no subsystems; reactions are grouped by the subsystem or pathway that their identifiers have in BiGG, VMH, KEGG or MetaCyc, so a group may be only a fragment of its pathway.

reaction | equation | compartment | EC | gene rule | PMID
DHAD3: Dihydroxy acid dehydratase  2 3 dihydroxy 3 methylpentanoate | (R)-2,3-Dihydroxy-3-methylpentanoate → R 2 Oxo 3 methylpentanoate + H2O | cytosol | - | - | -
ILEDHr: Isoleucine dehydrogenase | H2O + L-Isoleucine + NAD+ ⇌ R 2 Oxo 3 methylpentanoate + H+ + NADH + Ammonium | cytosol | 1.4.1.20, 1.4.1.9 | NODE_126_length_3053_cov_1_356519_5 | -
IGPDH_1: Imidazoleglycerol phosphate dehydratase | D-erythro-1-(Imidazol-4-yl)glycerol 3-phosphate → H2O + 3-(Imidazol-4-yl)-2-oxopropyl phosphate | cytosol | 4.2.1.19 | - | -
HSTPTr: Histidinol phosphate transaminase | L-Glutamate + 3-(Imidazol-4-yl)-2-oxopropyl phosphate ⇌ 2-Oxoglutarate + L-Histidinol phosphate | cytosol | 2.6.1.9 | NODE_13_length_5274_cov_1_376179_1 | -
IZPN_1: Imidazolonepropionase | 4-Imidazolone-5-propanoate + H2O → N-Formimidoyl-L-glutamate | cytosol | 3.5.2.7 | NODE_52_length_3968_cov_1_304292_1 | -
FGLU_1: Formimidoylglutamase | N-Formimidoyl-L-glutamate + H2O → Formamide + L-Glutamate | cytosol | 3.5.3.8 | NODE_44_length_4073_cov_1_239990_3 | -
TRPAS1: Tryptophanase  L cysteine | L-Cysteine + H2O → Hydrogen sulfide + Ammonium + Pyruvate | cytosol | 4.4.1.1, 4.4.1.28, 4.4.1.8 | NODE_292_length_2107_cov_1_681281_1 | -

Genes: NODE_44_length_4073_cov_1_239990_3, NODE_13_length_5274_cov_1_376179_1, NODE_126_length_3053_cov_1_356519_5, NODE_52_length_3968_cov_1_304292_1, NODE_292_length_2107_cov_1_681281_1